Generated by homology with MetaCyc database (JunGeng/Microbiota-D3): UTP and CTP de novo biosynthesis
Organism: Roseburia hominis
3 reactions and 3 genes.

1. UMP kinase, EC 2.7.4.22, 2.7.4.14
   ATP + UMP => ADP + UDP  (system)
   Genes: WP_014079587.1
   Rhea 24401; KEGG R00158

2. UDP kinase, EC 2.7.4.6
   ATP + UDP => ADP + UTP  (system)
   Genes: WP_014080972.1
   Rhea 25099; KEGG R00156

3. CTP synthetase;CTP synthase, EC 6.3.4.2
   ATP + L-glutamine + UTP + H2O => ADP + CTP + L-glutamate + 2 H+ + phosphate  (system)
   Genes: WP_014078659.1
   Rhea 26427; KEGG R00573